# Arginine biosynthesis - Sphingobium sp. CAP-1
KEGG pathway spca00220
Organism: Sphingobium sp. CAP-1 (Prokaryotes > Bacteria > Alphaproteobacteria > Sphingobium)
Genes are placed on KEGG's reference pathway by orthology. The organism may not use every step.
Only part of this genome's gene assignments is listed here.
Class: Metabolism > Amino acid metabolism

Ornithine-ammonia cycle (module M00978, partly present)
Step 1: Ammonia => L-Glutamine. ATP + L-Glutamate + Ammonia <=> ADP + Orthophosphate + L-Glutamine (R00253, EC 6.3.1.2). Catalysed by glutamine synthetase: glnA (GL174_04555).
Step 2: L-Glutamine => Carbamoyl phosphate. 2 ATP + L-Glutamine + HCO3- + H2O <=> 2 ADP + Orthophosphate + L-Glutamate + Carbamoyl phosphate (R00575, EC 6.3.5.5). Catalysed by carbamoyl-phosphate synthase small subunit: carA (GL174_17575).
Step 3: Carbamoyl phosphate => L-Citrulline. Carbamoyl phosphate + L-Ornithine <=> Orthophosphate + L-Citrulline (R01398, EC 2.1.3.3). Catalysed by ornithine carbamoyltransferase: argF (GL174_13980).
Step 4: L-Citrulline => N-(L-Arginino)succinate. Reaction R01954.
Step 5: N-(L-Arginino)succinate => L-Arginine. N-(L-Arginino)succinate <=> Fumarate + L-Arginine (R01086, EC 4.3.2.1). Catalysed by argininosuccinate lyase: argH (GL174_08600).
Step 6: L-Arginine => CO2 + Ammonia. Reaction R13308.

Further reactions
* N-Acetyl-L-glutamate => N-Acetyl-L-glutamate 5-phosphate. ATP + N-Acetyl-L-glutamate <=> ADP + N-Acetyl-L-glutamate 5-phosphate (R02649, EC 2.7.2.8). Catalysed by acetylglutamate kinase: argB (GL174_08695).
* N-Acetyl-L-glutamate 5-phosphate => N-Acetyl-L-glutamate 5-semialdehyde. N-Acetyl-L-glutamate 5-semialdehyde + Orthophosphate + NADP+ <=> N-Acetyl-L-glutamate 5-phosphate + NADPH + H+ (R03443, EC 1.2.1.38). Catalysed by N-acetyl-gamma-glutamyl-phosphate reductase: argC (GL174_03285).
* L-Glutamate <=> Ammonia. L-Glutamate + NAD+ + H2O <=> 2-Oxoglutarate + Ammonia + NADH + H+ (R00243, EC 1.4.1.2). Catalysed by glutamate dehydrogenase: GL174_00905.
* L-Glutamine => Ammonia. L-Glutamine + H2O <=> L-Glutamate + Ammonia (R00256, EC 3.5.1.2, 6.3.5.5). Catalysed by carbamoyl-phosphate synthase small subunit: carA; phosphoribosylformylglycinamidine synthase subunit PurQ / glutaminase: purQ (GL174_17430).

Modules complete in this genome
* Ornithine biosynthesis, glutamate => ornithine (M00028)
